One subsystem of SRR9275018.asm1 (Gibbons-Lab/2021_microbiome_course_data), a genome-scale metabolic model of an organism or community that the file does not name: 17 reactions and 10 genes.
The model file names no subsystems; reactions are grouped by the subsystem or pathway that their identifiers have in BiGG, VMH, KEGG or MetaCyc, so a group may be only a fragment of its pathway.

- Acetyl-CoA + H2O + 2,3,4,5-Tetrahydrodipicolinate <-> N Acetyl L 2 amino 6 oxopimelate + Coenzyme A in the cytosol. Tetrahydrodipicolinate acetyltransferase (EC 2.3.1.-, 2.3.1.89), no gene assigned. Rhea 13085, 13086; KEGG R04364; MetaNetX MNXR95864.
- N Acetyl L 2 amino 6 oxopimelate + L-Glutamate -> N6 Acetyl LL 2 6 diaminopimelate + 2-Oxoglutarate in the cytosol. Acetyl L L diaminopimelate aminotransferase, encoded by k141_2_218. MetaNetX MNXR95903.
- N6 Acetyl LL 2 6 diaminopimelate + H2O <-> LL-2,6-Diaminoheptanedioate + Acetate in the cytosol. N6 acetyl LL 2 6 diaminoheptanedioate amidohydrolase, no gene assigned. MetaNetX MNXR95477.
- (R)-2,3-Dihydroxy-3-methylpentanoate -> R 2 Oxo 3 methylpentanoate + H2O in the cytosol. Dihydroxy acid dehydratase  2 3 dihydroxy 3 methylpentanoate, encoded by k141_19_8. MetaNetX MNXR97360.
- H2O + L-Isoleucine + Nicotinamide adenine dinucleotide <-> R 2 Oxo 3 methylpentanoate + H+ + Nicotinamide adenine dinucleotide - reduced + Ammonium in the cytosol. Isoleucine dehydrogenase (EC 1.4.1.20, 1.4.1.9), no gene assigned. MetaNetX MNXR100816.
- L-Glutamine + 5-[(5-phospho-1-deoxyribulos-1-ylamino)methylideneamino]-1-(5-phosphoribosyl)imidazole-4-carboxamide -> 5-Amino-1-(5-Phospho-D-ribosyl)imidazole-4-carboxamide + D-erythro-1-(Imidazol-4-yl)glycerol 3-phosphate + L-Glutamate + H+ in the cytosol. Imidazole glycerol 3 phosphate synthase (EC 2.4.2.-, 4.1.3.-), encoded by k141_41_51 or (k141_18_154 and k141_41_51). Rhea 24793, 24794; KEGG R04558; MetaNetX MNXR100811.
- D-erythro-1-(Imidazol-4-yl)glycerol 3-phosphate -> H2O + 3-(Imidazol-4-yl)-2-oxopropyl phosphate in the cytosol. Imidazoleglycerol phosphate dehydratase (EC 4.2.1.19), encoded by k141_18_156. Rhea 11040, 11041; KEGG R03457; MetaNetX MNXR100813.
- N2-Acetyl-L-ornithine + L-Glutamate <-> N-Acetyl-L-glutamate + L Ornithine in the cytosol. Ornithine transacetylase (EC 2.3.1.35), encoded by k141_39_105. Rhea 15349, 15350; KEGG R02282; MetaNetX MNXR102221.
- Carbamoyl phosphate + L Ornithine <-> L-Citrulline + H+ + Phosphate in the cytosol. Ornithine carbamoyltransferase (EC 2.1.3.3), encoded by k141_39_102. Rhea 19513, 19514; KEGG R01398; MetaNetX MNXR102137.
- L Methionine S oxide + Reduced thioredoxin -> H2O + L-Methionine + Oxidized thioredoxin in the cytosol. L methionine S oxide reductase  trdrd (EC 1.8.4.13, 1.8.4.14), encoded by k141_2_157. KEGG R02025; MetaNetX MNXR101484.
- Hydrogen peroxide + L-Methionine -> H2O + L methionine R oxide in the cytosol. L methionine R oxide  H2O2, encoded by k141_2_157. MetaNetX MNXR101486.
- L methionine R oxide + Reduced thioredoxin -> H2O + L-Methionine + Oxidized thioredoxin in the cytosol. L methionine R oxide reductase  trdrd, encoded by k141_2_157. MetaNetX MNXR101485.
- H2O + 1-(5-Phosphoribosyl)-AMP -> 1-(5-Phosphoribosyl)-5-[(5-phosphoribosylamino)methylideneamino]imidazole-4-carboxamide in the cytosol. Phosphoribosyl AMP cyclohydrolase (EC 3.5.4.19), encoded by k141_41_52. Rhea 20049, 20050; KEGG R04037; MetaNetX MNXR103154.
- L-Cysteate + H+ -> CO2 + Taurine in the cytosol. Sulfinoalanine decarboxylase (EC 4.1.1.15, 4.1.1.29), no gene assigned. Rhea 25221, 25222; KEGG R01682; MetaNetX MNXR101032.
- Methanethiol + O-Succinyl-L-homoserine -> H+ + L-Methionine + Succinate in the cytosol. O succinylhomoserine lyase  methanethiol (EC 4.2.99.9), encoded by k141_2_20. MetaNetX MNXR104383.
- L-Cysteine + H2O -> Hydrogen sulfide + Ammonium + Pyruvate in the cytosol. Tryptophanase  L cysteine (EC 4.4.1.1, 4.4.1.28, 4.4.1.8), encoded by k141_2_20. Rhea 24931, 24932; KEGG R00782; MetaNetX MNXR96994.
- 2-keto-4-methylthiobutyrate + L-Aspartate -> L-Methionine + Oxaloacetate in the cytosol. 2 keto 4 methylthiobutyrate transamination, encoded by k141_2_218. MetaNetX MNXR105129.

Subsystem: Amino acids and related molecules